v1 (niazchebuet/mazie_CH): Isoquinoline alkaloid biosynthesis
Organism: Zea mays
5 reactions and 3 genes.
The model file names no subsystems; reactions are grouped by the subsystem or pathway that their identifiers have in BiGG, VMH, KEGG or MetaCyc, so a group may be only a fragment of its pathway.

1. Monophenol,L-dopa oxygen oxidoreductase (R02383[d])
   Oxygen + H+ + NADH + Tyramine → H2O + NAD + Dopamine  ( Mesophyll cytosol)
   Genes: LOC103646858

2. Monophenol,L-dopa oxygen oxidoreductase (R02383[q])
   NADH + H+ + Oxygen + Tyramine → H2O + NAD + Dopamine  ( Mesophyll plastid)
   Genes: LOC103646858

3. morphine NAD(P)+ 6-oxidoreductase (R03592[d])
   NADP + Morphine ⇌ H+ + NADPH + Morphinone  ( Mesophyll cytosol)
   Genes: LOC100282911

4. morphine NAD(P)+ 6-oxidoreductase (R03592[q])
   NADP + Morphine ⇌ H+ + NADPH + Morphinone  ( Mesophyll plastid)
   Genes: LOC100282911

5. (S)-Reticuline oxygen oxidoreductase (methylene-bridge-forming) (R03831[d])
   Oxygen + (S)-Reticuline → Hydrogen Peroxide + (S)-Scoulerine  ( Mesophyll cytosol)
   Genes: LOC100282250